Fructose and mannose metabolism in Collinsella aerofaciens
Subsystem of 74426.49 (emmamglass/PATHGENN), a genome-scale metabolic model of Collinsella aerofaciens. It holds 11 reactions and 29 genes.
The model file names no subsystems; reactions are grouped by the subsystem or pathway that their identifiers have in BiGG, VMH, KEGG or MetaCyc, so a group may be only a fragment of its pathway.
Gene identifiers with a prefix, such as cpas:Clopa_3924, appear to be sequence matches in KEGG and can belong to other species.

reaction | equation | compartment | EC | gene rule | PMID
rxn15351_c: Protein-N(pai)-phosphohistidine:sugar N(pai)-phosphotransferase | beta-D-Mannose + Protein N-pros-phosphohistidine ⇌ D-mannose-6-phosphate + Protein histidine | cytosol | 2.7.1.69 | cpas:Clopa_3924 or caer:CSV91_08800 or caer:CSV91_08545 or caer:CSV91_08550 or bag:Bcoa_1655 or bcl:ABC4072 or bcl:ABC4073 or caer:CSV91_06285 or thl:TEH_20750 or cbe:Cbei_4558 or caer:CSV91_06280 or ssob:DK181_06865 or srq:SR187_2200 or egv:EGCR1_15370 or lalw:BTM29_03550 or bcir:C2I06_15495 or caer:CSV91_08540 or lzh:D1B17_12095 | -
rxn32684_c: D-mannose-6-phosphate aldose-ketose-isomerase | D-mannose-6-phosphate ⇌ 6-O-phosphonato-beta-D-fructofuranose | cytosol | 5.3.1.8 | caer:CSV91_06465 | -
rxn15298_c: Diphosphate:Beta-D-Fructose-6-Phosphate 1-Phosphotransferase | PPi + 6-O-phosphonato-beta-D-fructofuranose ⇌ Phosphate + H+ + 1,6-di-O-phosphonato-beta-D-fructofuranose | cytosol | 2.7.1.90 | caer:CSV91_05915 | -
rxn32658_c: ATP:D-fructose 6-phosphotransferase | ATP + D-Fructose ⇌ ADP + H+ + 6-O-phosphonato-beta-D-fructofuranose | cytosol | 2.7.1.1, 2.7.1.4 | caer:CSV91_03945 | -
rxn06348_c: Protein-N(pai)-phosphohistidine:sugar N(pai)-phosphotransferase | D-Fructose + Protein N-pros-phosphohistidine ⇌ D-fructose-1-phosphate + Protein histidine | cytosol | 2.7.1.69 | caer:CSV91_02560 | -
rxn38459_c: D-Fructose 1-phosphate D-glyceraldehyde-3-phosphate-lyase | D-fructose-1-phosphate ⇌ Glycerone-phosphate + D-Glyceraldehyde | cytosol | 4.1.2.13 | caer:CSV91_00720 | -
rxn01621_c: L-Rhamnulose-1-phosphate lactaldehyde-lyase | L-Rhamnulose 1-phosphate ⇌ Glycerone-phosphate + L-Lactaldehyde | cytosol | 4.1.2.19 | caer:CSV91_07350 | -
rxn06224_c: Protein-N(pai)-phosphohistidine:sugar N(pai)-phosphotransferase | D-Mannitol + Protein N-pros-phosphohistidine ⇌ 1-O-phosphonato-D-mannitol + Protein histidine | cytosol | 2.7.1.69 | dat:HRM2_08670 | -
rxn02161_c: ATP:L-rhamnulose 1-phosphotransferase | L-Rhamnulose + ATP ⇌ L-Rhamnulose 1-phosphate + ADP + H+ | cytosol | 2.7.1.5 | caer:CSV91_07355 | -
rxn08113_c: D-Allose-6-Phosphate Aldose-Ketose-Isomerase | D-Allose 6-phosphate ⇌ Allulose 6-phosphate | cytosol | 5.3.1.- | caer:CSV91_01710 or xsa:SB85_13040 | -
rxn33633_c: Mannose-1-Phosphate Guanylyltransferase | D-Mannose1-phosphate + GTP → PPi + GDP-mannose | cytosol | 2.7.7.13 | ful:C4N20_04100 | -

Genes: caer:CSV91_06465, cpas:Clopa_3924, caer:CSV91_08800, caer:CSV91_08545, caer:CSV91_08550, bag:Bcoa_1655, bcl:ABC4072, bcl:ABC4073, caer:CSV91_06285, thl:TEH_20750, cbe:Cbei_4558, caer:CSV91_06280, ssob:DK181_06865, srq:SR187_2200, egv:EGCR1_15370, lalw:BTM29_03550, bcir:C2I06_15495, caer:CSV91_08540, lzh:D1B17_12095, caer:CSV91_07355, caer:CSV91_05915, caer:CSV91_07350, caer:CSV91_02560, caer:CSV91_01710, xsa:SB85_13040, caer:CSV91_00720, caer:CSV91_03945, ful:C4N20_04100, dat:HRM2_08670